MAG1 (Sahak212/metabolic_models): salidroside biosynthesis
Organism: an organism or community that the file does not name
20 reactions and 1 gene.

- H+ + L-Tyrosine → CO2 + Tyramine in the cytosol. L-tyrosine carboxy-lyase (tyramine-forming) (EC 4.1.1.28, 4.1.1.25), encoded by gnl_Prokka_MAG1_2_1614623_1613535.
- H2O + O2 + Tyramine → NH3 + H2O2 + 4-Hydroxyphenylacetaldehyde in the cytosol. Tyramine:oxygen oxidoreductase(deaminating)(flavin-containing) (EC 1.4.3.4, 1.4.3.9), no gene assigned.
- H+ + L-Dopa → CO2 + Dopamine in the cytosol. 3,4-Dihydroxy-L-phenylalanine carboxy-lyase (EC 4.1.1.28, 4.1.1.25), encoded by gnl_Prokka_MAG1_2_1614623_1613535.
- H2O + O2 + Dopamine → NH3 + H2O2 + Protocatechuatealdehyde in the cytosol. 4-(2-Aminoethyl)-1,2-benzenediol:oxygen oxidoreductase(deaminating)(flavin-containing) (EC 1.4.3.4, 1.4.3.9), no gene assigned.
- H2O + O2 + Tryptamine → NH3 + H2O2 + Indoleacetaldehyde in the cytosol. Tryptamine:oxygen oxidoreductase(deaminating)(flavin-containing) (EC 1.4.3.4, 1.4.3.9), no gene assigned.
- H2O + O2 + Aminoacetone → NH3 + 2-Oxopropanal + H2O2 in the cytosol. Aminoacetone:oxygen oxidoreductase(deaminating)(flavin-containing) (EC 1.4.3.4, 1.4.3.9), no gene assigned.
- H2O + O2 + Arterenol → NH3 + H2O2 + 3,4-Dihydroxymandelaldehyde in the cytosol. 4-[(1R)-2-Amino-1-hydroxyethyl]-1,2-benzenediol:oxygen oxidoreductase(deaminating)(flavin-containing) (EC 1.4.3.4, 1.4.3.9), no gene assigned.
- H2O + O2 + Phenethylamine → NH3 + H2O2 + alpha-Tolualdehyde in the cytosol. Phenethylamine:oxygen oxidoreductase (deaminating) (EC 1.4.3.4, 1.4.3.9), no gene assigned.
- H2O + O2 + Serotonin → NH3 + H2O2 + 5-Hydroxyindoleacetaldehyde in the cytosol. 5-Hydroxytryptamine:oxygen oxidoreductase(deaminating)(flavin-containing) (EC 1.4.3.4, 1.4.3.9), no gene assigned.
- H2O + O2 + L-Adrenaline → H2O2 + 3,4-Dihydroxymandelaldehyde + Methanamine in the cytosol. 4-[(1R)-1-Hydroxy-2-(methylamino)ethyl]-1,2-benzenediol:oxygen oxidoreductase(deaminating)(flavin-containing) (EC 1.4.3.4, 1.4.3.9), no gene assigned.
- H2O + O2 + N-Acetylputrescine → NH3 + H2O2 + N4-Acetylaminobutanal in the cytosol. N-Acetylputrescine:oxygen oxidoreductase(deaminating)(flavin-containing) (EC 1.4.3.4, 1.4.3.9), no gene assigned.
- H2O + O2 + 3-Methylhistamine → NH3 + H2O2 + Methylimidazoleacetaldehyde in the cytosol. N-Methylhistamine:oxygen oxidoreductase (deaminating) (copper-containing) (EC 1.4.3.4, 1.4.3.9), no gene assigned.
- H2O + O2 + 3-Methoxytyramine → NH3 + H2O2 + 3-Methoxy-4-hydroxyphenylacetaldehyde in the cytosol. 3-Methoxytyramine:oxygen oxidoreductase (deaminating) (copper-containing) (EC 1.4.3.4, 1.4.3.9), no gene assigned.
- H2O + O2 + L-Normetanephrine → NH3 + H2O2 + 3-Methoxy-4-hydroxyphenylglycolaldehyde in the cytosol. L-Normetanephrine:oxygen oxidoreductase (deaminating) (copper-containing) (EC 1.4.3.4, 1.4.3.9), no gene assigned.
- H2O + O2 + L-Metanephrine → H2O2 + Methanamine + 3-Methoxy-4-hydroxyphenylglycolaldehyde in the cytosol. L-Metanephrine:oxygen oxidoreductase (deaminating) (flavin-containing) (EC 1.4.3.4, 1.4.3.9), no gene assigned.
- O2 + 3-Hydroxykynurenamine → NH3 + H2O2 + Quinoline-4,8-diol in the cytosol. 3-Hydroxykynurenamine:oxygen oxidoreductase(deaminating)(flavin-containing) (EC 1.4.3.4, 1.4.3.9), no gene assigned.
- O2 + 5-Hydroxykynurenamine → NH3 + H2O2 + Quinoline-4,6-diol in the cytosol. 5-Hydroxykynurenamine:oxygen oxidoreductase(deaminating)(flavin-containing) (EC 1.4.3.4, 1.4.3.9), no gene assigned.
- H2O + O2 + Didemethylcitalopram → NH3 + H2O2 + Citalopram aldehyde in the cytosol. didemethylcitalopram:oxygen oxidoreductase(deaminating)(flavin-containing) (EC 1.4.3.4, 1.4.3.9), no gene assigned.
- H2O + O2 + Citalopram → H2O2 + Citalopram aldehyde + (CH3)2NH in the cytosol. Citalopram:oxygen oxidoreductase(deaminating)(flavin-containing) (EC 1.4.3.4, 1.4.3.9), no gene assigned.
- H2O + O2 + Demethylcitalopram → H2O2 + Methanamine + Citalopram aldehyde in the cytosol. Demethylcitalopram:oxygen oxidoreductase(deaminating)(flavin-containing) (EC 1.4.3.4, 1.4.3.9), no gene assigned.